Cardiolipin Biosynthesis CL(i-12:0/a-25:0/i-16:0/i-19:0)[rac] (SMP0426321)

Organism: Mus musculus
Category: Metabolite Pathway / Metabolic

Description
Cardiolipin (CL) is an important component of the inner mitochondrial membrane where it constitutes about 20% of the total lipid composition. It is essential for the optimal function of numerous enzymes that are involved in mitochondrial energy metabolism (Wikipedia). Cardiolipin biosynthesis occurs mainly in the mitochondria, but there also exists an alternative synthesis route for CDP-diacylglycerol that takes place in the endoplasmic reticulum. This second route may supplement this pathway. All membrane-localized enzymes are coloured dark green in the image. First, dihydroxyacetone phosphate (or glycerone phosphate) from glycolysis is used by the cytosolic enzyme glycerol-3-phosphate dehydrogenase [NAD(+)] to synthesize sn-glycerol 3-phosphate. Second, the mitochondrial outer membrane enzyme glycerol-3-phosphate acyltransferase esterifies an acyl-group to the sn-1 position of sn-glycerol 3-phosphate to form 1-acyl-sn-glycerol 3-phosphate (lysophosphatidic acid or LPA). Third, the enzyme 1-acyl-sn-glycerol-3-phosphate acyltransferase converts LPA into phosphatidic acid (PA or 1,2-diacyl-sn-glycerol 3-phosphate) by esterifying an acyl-group to the sn-2 position of the glycerol backbone. PA is then transferred to the inner mitochondrial membrane to continue cardiolipin synthesis. Fourth, magnesium-dependent phosphatidate cytidylyltransferase catalyzes the conversion of PA into CDP-diacylglycerol. Fifth, CDP-diacylglycerol--glycerol-3-phosphate 3-phosphatidyltransferase synthesizes phosphatidylglycerophosphate (PGP). Sixth, phosphatidylglycerophosphatase and protein-tyrosine phosphatase dephosphorylates PGP to form phosphatidylglycerol (PG). Last, cardiolipin synthase catalyzes the synthesis of cardiolipin by transferring a phosphatidyl group from a second CDP-diacylglycerol to PG. It requires a divalent metal cation cofactor.

References
PMID 3027100, PMID 3755721, PMID 3015943, PMID 1721057, PMID 16682971, PMID 16141072